AGORA2 Helicobacter pylori GAMchJs117Ai: Aminosugar metabolism
Organism: Helicobacter pylori GAMchJs117Ai
8 reactions and 10 genes.
Reactions are grouped by the subsystem they have in other AGORA2 strains.

reaction | equation | compartment | EC | gene rule | PMID
Phosphoacetylglucosamine Mutase | N-acetyl-D-glucosamine 6-phosphate(2-) <=> N-Acetyl-D-glucosamine 1-phosphate | cytoplasm | 5.4.2.3 | HMPREF1433_RS03605 or WP_001975151.1 | -
UDP-N-Acetylglucosamine Diphosphorylase | N-Acetyl-D-glucosamine 1-phosphate + H+ + UTP => Diphosphate + UDP-N-acetyl-alpha-D-glucosamine(2-) | cytoplasm | 2.7.7.23 | 1159061.3.199_5_4.peg | -
UDP-N-Acetylglucosamine 4-Epimerase | UDP-N-acetyl-alpha-D-glucosamine(2-) <=> UDP-N-acetyl-D-galactosamine(2-) | cytoplasm | 5.1.3.7 | HMPREF1433_RS01415 | -
UDP-N-acetylglucosamine acyltransferase | (R)-3-Hydroxytetradecanoyl-[acyl-carrier protein] + UDP-N-acetyl-alpha-D-glucosamine(2-) <=> acyl carrier protein + UDP-3-O-(3-hydroxytetradecanoyl)-N-acetylglucosamine | cytoplasm | 2.3.1.129 | WP_001942517.1 or HMPREF1433_RS00375 | -
UDP-N-acetylglucosamine 1-carboxyvinyltransferase (EC 2.5.1.7) | Phosphoenolpyruvate + UDP-N-acetyl-alpha-D-glucosamine(2-) <=> phosphate + UDP-N-acetyl-3-O-(1-carboxyvinyl)-D-glucosamine | cytoplasm | 2.5.1.7 | WP_002207949.1 or HMPREF1433_RS00185 | -
CMP Sialic Acid Synthase | N-acetylneuraminate + CTP => CMP-N-acetyl-beta-neuraminate(2-) + Diphosphate | cytoplasm | 2.7.7.43 | HMPREF1433_RS07025 | -
UDPglucosamine 4-epimerase | UDP-glucosamine <=> UDP-galactosamine | cytoplasm | - | HMPREF1433_RS01415 | -
Glutamine-Fructose-6-Phosphate Transaminase | D-Fructose 6-phosphate + L-glutamine => D-Glucosamine 6-phosphate + L-glutamate | cytoplasm | 2.6.1.16 | 1159061.3.607.peg | -